ethylene biosynthesis III (microbes) in an organism or community that the file does not name
Subsystem of ecoli_k12-draft (kshitijtandon/fisabio-gapseq-workshop), a genome-scale metabolic model of an organism or community that the file does not name. It holds 3 reactions and 3 genes.

1. Fe2+:NAD+ oxidoreductase (rxn00068_c0), EC 1.16.1.7
   2 fe3 + NADH => H+ + 2 Fe2+ + NAD  (cytosol)
   KEGG R00092; MetaNetX MNXR106384

2. Superoxide:superoxide oxidoreductase (rxn00206_c0), EC 1.15.1.1
   2 H+ + 2 O2- => H2O2 + O2  (cytosol)
   Genes: NP_416173.1 or NP_418344.3

3. L-methionine:2-oxo-acid aminotransferase (rxn14382_c0), EC 2.6.1.88
   L-Methionine + 2-Oxo acid <=> H+ + 4-methylthio 2-oxobutyrate + L-Amino acid  (cytosol)
   Genes: NP_415133.1
   KEGG R08618; MetaNetX MNXR112138

Genes: NP_416173.1, NP_418344.3, NP_415133.1